# Cardiolipin Biosynthesis CL(13:0/14:0/14:0/24:0) (SMP0303503)

Organism: Mus musculus
Category: Metabolite Pathway / Metabolic

## Summary
Cardiolipin (CL) is an important component of the inner mitochondrial membrane where it constitutes about 20% of the total lipid composition. It is essential for the optimal function of numerous enzymes that are involved in mitochondrial energy metabolism (Wikipedia). Cardiolipin biosynthesis occurs mainly in the mitochondria, but there also exists an alternative synthesis route for CDP-diacylglycerol that takes place in the endoplasmic reticulum. This second route may supplement this pathway. All membrane-localized enzymes are coloured dark green in the image. First, dihydroxyacetone phosphate (or glycerone phosphate) from glycolysis is used by the cytosolic enzyme glycerol-3-phosphate dehydrogenase [NAD(+)] to synthesize sn-glycerol 3-phosphate. Second, the mitochondrial outer membrane enzyme glycerol-3-phosphate acyltransferase esterifies an acyl-group to the sn-1 position of sn-glycerol 3-phosphate to form 1-acyl-sn-glycerol 3-phosphate (lysophosphatidic acid or LPA). Third, the enzyme 1-acyl-sn-glycerol-3-phosphate acyltransferase converts LPA into phosphatidic acid (PA or 1,2-diacyl-sn-glycerol 3-phosphate) by esterifying an acyl-group to the sn-2 position of the glycerol backbone. PA is then transferred to the inner mitochondrial membrane to continue cardiolipin synthesis. Fourth, magnesium-dependent phosphatidate cytidylyltransferase catalyzes the conversion of PA into CDP-diacylglycerol. Fifth, CDP-diacylglycerol--glycerol-3-phosphate 3-phosphatidyltransferase synthesizes phosphatidylglycerophosphate (PGP). Sixth, phosphatidylglycerophosphatase and protein-tyrosine phosphatase dephosphorylates PGP to form phosphatidylglycerol (PG). Last, cardiolipin synthase catalyzes the synthesis of cardiolipin by transferring a phosphatidyl group from a second CDP-diacylglycerol to PG. It requires a divalent metal cation cofactor.

## Reactions among these elements
1. Dihydroxyacetone phosphate + NADH => Glycerol 3-phosphate + NAD; catalyst: Glycerol-3-phosphate dehydrogenase [NAD(+)], cytoplasmic (Gpd1)

## Proteins
Glycerol-3-phosphate dehydrogenase [NAD(+)], cytoplasmic (Gpd1, P13707); Glycerol-3-phosphate dehydrogenase [NAD(+)], cytoplasmic (Gpd1, Q5DTS5); 1-Acyl-sn-glycerol-3-phosphate acyltransferase epsilon (Agpat5, Q9D1E8); 1-acyl-sn-glycerol-3-phosphate acyltransferase epsilon (Agpat5, Q8CGN6); Phosphatidate cytidylyltransferase 2 (Cds2, Q99L43); Phosphatidate cytidylyltransferase 2 (Cds2, Q6NSU1); CDP-diacylglycerol--glycerol-3-phosphate 3-phosphatidyltransferase, mitochondrial (Pgs1, Q8BHF7); CDP-diacylglycerol--glycerol-3-phosphate 3-phosphatidyltransferase, mitochondrial (Pgs1, Q8R4R7); Phosphatidylglycerophosphatase and protein-tyrosine phosphatase 1 (Ptpmt1, Q66GT5); Phosphatidylglycerophosphatase and protein-tyrosine phosphatase 1 (Ptpmt1, Q9D622); Glycerol-3-phosphate acyltransferase; Cardiolipin synthase

## Genes in the diagram
Gpam, Crls1

## Metabolites
CDP-DG(14:0/24:0); Coenzyme A; Cytidine monophosphate; Cytidine triphosphate; Dihydroxyacetone phosphate; Glycerol 3-phosphate; Hydrogen Ion; NAD; NADH; PG(16:0/16:0); Phosphate; Pyrophosphate; Tetradecanoyl-CoA ; Tridecanoyl-CoA; Water

## References
PMID 3027100, PMID 3755721, PMID 3015943, PMID 1721057, PMID 16682971, PMID 16141072